Path2Models BMID000000142548: Benzoate degradation
Organism: Lactobacillus plantarum ZJ316
3 reactions and 4 genes.
The model assigns no subsystems; reactions are grouped by the KEGG pathway of their KEGG reaction, so a group may be only a fragment of its pathway. Arrows are two-way because the pipeline did not curate directions.

- H(+) + 2-(carboxylatomethyl)-5-oxo-2,5-dihydro-2-furoate(2-) <=> CO(2) + 5-oxo-4,5-dihydro-2-furylacetate in the intracellular. 4-Carboxymuconolactone carboxy-lyase (EC 4.1.1.44), encoded by zj316_2723 or zj316_2989.
- H(+) + NADH(2-) + acetyl-CoA(4-) <=> CoA + acetaldehyde + NAD(+) in the intracellular. acetaldehyde:NAD+ oxidoreductase (CoA-acetylating) (EC 1.2.1.10), encoded by zj316_0201.
- (3E)-2-oxohex-3-enedioate <=> (3E)-2-oxohex-3-enedioate in the intracellular. R03966 (EC 5.3.2.-, 5.3.2.6), encoded by zj316_1709.